AGORA2 Escherichia coli P0304777 8: Glutamate metabolism
Organism: Escherichia coli P0304777 8
11 reactions and 18 genes.

1. glutamate racemase, EC 5.1.1.3
   D-Glutamate ⇌ L-glutamate  (cytosol)
   Genes: 1116169.3.4064.peg

2. 4-aminobutyrate transaminase, EC 2.6.1.19
   4-Aminobutanoate + 2-Oxoglutarate ⇌ L-glutamate + Succinic semialdehyde  (cytosol)
   Genes: ECP03047778_RS06995

3. L-Alanine Transaminase, EC 2.6.1.2
   2-Oxoglutarate + L-alanine ⇌ L-glutamate + Pyruvate  (cytosol)
   Genes: 1116169.3.2318.peg

4. Glutamine Synthetase, EC 6.3.1.2
   ATP + L-glutamate + Ammonium → ADP + L-glutamine + proton + hydrogenphosphate  (cytosol)
   Genes: 1116169.3.3956_18.peg

5. glutaminase, EC 1.4.1.13, 1.4.7.1, 3.5.1.2, 3.5.1.38, 4.3.3.6, 6.3.4.2, 6.3.5.2, 6.3.5.4, 6.3.5.5
   L-glutamine + Water → L-glutamate + Ammonium  (cytosol)
   Genes: 1116169.3.1524.peg or 1116169.3.1525.peg or 1116169.3.463.peg

6. Glutamate Decarboxylase, EC 4.1.1.15
   L-glutamate + proton → 4-Aminobutanoate + Carbon dioxide  (cytosol)
   Genes: ECP03047778_RS29340 or ECP03047778_RS18430

7. glutamate dehydrogenase (NADP), EC 1.4.1.4
   L-glutamate + Water + Nicotinamide adenine dinucleotide phosphate ⇌ 2-Oxoglutarate + proton + Nicotinamide adenine dinucleotide phosphate - reduced + Ammonium  (cytosol)
   Genes: 1116169.3.1778_8.peg

8. L-Glutamate:NADP+ oxidoreductase (transaminating), EC 1.4.1.13
   2 L-glutamate + Nicotinamide adenine dinucleotide phosphate ⇌ 2-Oxoglutarate + L-glutamine + proton + Nicotinamide adenine dinucleotide phosphate - reduced  (cytosol)
   Genes: ECP03047778_RS16930 and (ECP03047778_RS13660 or ECP03047778_RS16935)

9. glutamate synthase (NADH2), EC 1.4.1.13
   2-Oxoglutarate + L-glutamine + proton + Nicotinamide adenine dinucleotide - reduced → 2 L-glutamate + Nicotinamide adenine dinucleotide  (cytosol)
   Genes: 1116169.3.2473_2.peg or 1116169.3.2916_2.peg or 1116169.3.3282_1.peg or 1116169.3.3283_2.peg

10. 1-pyrroline-5-carboxylate dehydrogenase, EC 1.5.1.12
   1-Pyrroline-5-carboxylate + 2 Water + Nicotinamide adenine dinucleotide → L-glutamate + proton + Nicotinamide adenine dinucleotide - reduced  (cytosol)
   Genes: ECP03047778_RS05250

11. 1-pyrroline-5-carboxylate dehydrogenase, EC 1.5.1.12
   L-Glutamate 5-semialdehyde + Water + Nicotinamide adenine dinucleotide → L-glutamate + 2 proton + Nicotinamide adenine dinucleotide - reduced  (cytosol)
   Genes: ECP03047778_RS05250